Cardiolipin Biosynthesis CL(10:0/10:0/a-13:0/a-13:0) (SMP0175597, PW177289)

Organism: Homo sapiens
Category: Metabolic

Description:
Cardiolipin (CL) is an important component of the inner mitochondrial membrane where it constitutes about 20% of the total lipid composition. It is essential for the optimal function of numerous enzymes that are involved in mitochondrial energy metabolism (Wikipedia). Cardiolipin biosynthesis occurs mainly in the mitochondria, but there also exists an alternative synthesis route for CDP-diacylglycerol that takes place in the endoplasmic reticulum. This second route may supplement this pathway. All membrane-localized enzymes are coloured dark green in the image. First, dihydroxyacetone phosphate (or glycerone phosphate) from glycolysis is used by the cytosolic enzyme glycerol-3-phosphate dehydrogenase [NAD(+)] to synthesize sn-glycerol 3-phosphate. Second, the mitochondrial outer membrane enzyme glycerol-3-phosphate acyltransferase esterifies an acyl-group to the sn-1 position of sn-glycerol 3-phosphate to form 1-acyl-sn-glycerol 3-phosphate (lysophosphatidic acid or LPA). Third, the enzyme 1-acyl-sn-glycerol-3-phosphate acyltransferase converts LPA into phosphatidic acid (PA or 1,2-diacyl-sn-glycerol 3-phosphate) by esterifying an acyl-group to the sn-2 position of the glycerol backbone. PA is then transferred to the inner mitochondrial membrane to continue cardiolipin synthesis. Fourth, magnesium-dependent phosphatidate cytidylyltransferase catalyzes the conversion of PA into CDP-diacylglycerol. Fifth, CDP-diacylglycerol--glycerol-3-phosphate 3-phosphatidyltransferase synthesizes phosphatidylglycerophosphate (PGP). Sixth, phosphatidylglycerophosphatase and protein-tyrosine phosphatase dephosphorylates PGP to form phosphatidylglycerol (PG). Last, cardiolipin synthase catalyzes the synthesis of cardiolipin by transferring a phosphatidyl group from a second CDP-diacylglycerol to PG. It requires a divalent metal cation cofactor.

Reactions among these elements:
1. Dihydroxyacetone phosphate + NADH => Glycerol 3-phosphate + NAD; catalyst: Glycerol-3-phosphate dehydrogenase [NAD(+)], cytoplasmic (GPD1)
2. Decanoyl-CoA + Glycerol 3-phosphate => Coenzyme A + LysoPA(10:0/0:0); catalyst: Glycerol-3-phosphate acyltransferase (GPAM), glycerol-3-phosphate acyltransferase
3. LysoPA(10:0/0:0) + Decanoyl-CoA => Coenzyme A + PA(10:0/10:0); catalyst: 1-Acyl-sn-glycerol-3-phosphate acyltransferase epsilon

Proteins:
Glycerol-3-phosphate dehydrogenase [NAD(+)], cytoplasmic (GPD1, P21695); 1-Acyl-sn-glycerol-3-phosphate acyltransferase epsilon (AGPAT5, Q9NUQ2); Phosphatidate cytidylyltransferase 2 (CDS2, O95674); CDP-diacylglycerol--glycerol-3-phosphate 3-phosphatidyltransferase, mitochondrial (PGS1, Q32NB8); Phosphatidylglycerophosphatase and protein-tyrosine phosphatase 1 (PTPMT1, Q8WUK0); Cardiolipin synthase (CRLS1, Q9UJA2); Glycerol-3-phosphate acyltransferase

Genes in the diagram:
GPAM

Metabolites:
CDP-DG(10:0/10:0); CDP-DG(a-13:0/a-13:0); Coenzyme A; Cytidine monophosphate; Cytidine triphosphate; Decanoyl-CoA; Dihydroxyacetone phosphate; Glycerol 3-phosphate; Hydrogen Ion; LysoPA(10:0/0:0); NAD; NADH; PA(10:0/10:0); PG(16:0/16:0); PGP(10:0/10:0); Phosphate; Pyrophosphate; Water

References:
PMID 16678169, PMID 21173190, PMID 22409430, PMID 16460752, PMID 24549054, PMID 7772607, PMID 14702039, PMID 17974005